Pathway: Metabolic pathways - Bipolaris oryzae (part 4 of 11)
KEGG pathway bor01100
Organism: Bipolaris oryzae (Eukaryotes > Fungi > Ascomycetes > Dothideomycetes)
Projected from a reference pathway through KEGG orthologs, so not all of it need apply to this organism.

## Ergocalciferol biosynthesis, FPP => ergosterol/ergocalciferol (module M00102, partly present)
Step 6: 4,4-Dimethyl-5alpha-cholesta-8,14,24-trien-3beta-ol <=> 14-Demethyllanosterol. 14-Demethyllanosterol + NADP+ <=> 4,4-Dimethyl-5alpha-cholesta-8,14,24-trien-3beta-ol + NADPH + H+ (R05639, EC 1.3.1.70). Catalysed by Delta14-sterol reductase: COCMIDRAFT_10201.
Step 7: 14-Demethyllanosterol <=> 4alpha-Methylzymosterol-4-carboxylate. 14-Demethyllanosterol + 6 Ferrocytochrome b5 + 3 Oxygen + 6 H+ <=> 4alpha-Methylzymosterol-4-carboxylate + 6 Ferricytochrome b5 + 4 H2O (R07509, EC 1.14.18.9). Catalysed by methylsterol monooxygenase: COCMIDRAFT_33341.
Step 8: 4alpha-Methylzymosterol-4-carboxylate <=> 3-Keto-4-methylzymosterol. 4alpha-Methylzymosterol-4-carboxylate + NADP+ <=> 3-Keto-4-methylzymosterol + NADPH + H+ + CO2 (R07494, EC 1.1.1.170). Catalysed by sterol-4alpha-carboxylate 3-dehydrogenase (decarboxylating): COCMIDRAFT_103766, COCMIDRAFT_3390, COCMIDRAFT_9629.
Step 9: 3-Keto-4-methylzymosterol <=> 4alpha-Methylzymosterol. 3-Keto-4-methylzymosterol + NADPH + H+ <=> 4alpha-Methylzymosterol + NADP+ (R07495, EC 1.1.1.270). Catalysed by 3-keto steroid reductase: COCMIDRAFT_4981.
Step 10: 4alpha-Methylzymosterol <=> 4alpha-Carboxy-5alpha-cholesta-8,24-dien-3beta-ol. 4alpha-Methylzymosterol + 6 Ferrocytochrome b5 + 3 Oxygen + 6 H+ <=> 4alpha-Carboxy-5alpha-cholesta-8,24-dien-3beta-ol + 6 Ferricytochrome b5 + 4 H2O (R12403, EC 1.14.18.9). Catalysed by methylsterol monooxygenase: COCMIDRAFT_33341.
Step 11: 4alpha-Carboxy-5alpha-cholesta-8,24-dien-3beta-ol <=> Zymosterone. 4alpha-Carboxy-5alpha-cholesta-8,24-dien-3beta-ol + NADP+ <=> Zymosterone + NADPH + H+ + CO2 (R12404, EC 1.1.1.170). Catalysed by sterol-4alpha-carboxylate 3-dehydrogenase (decarboxylating): COCMIDRAFT_103766, COCMIDRAFT_3390, COCMIDRAFT_9629.
Step 12: Zymosterone <=> Zymosterol. Zymosterone + NADPH + H+ <=> Zymosterol + NADP+ (R12405, EC 1.1.1.270). Catalysed by 3-keto steroid reductase: COCMIDRAFT_4981.
Step 13: Zymosterol <=> Fecosterol. S-Adenosyl-L-methionine + Zymosterol <=> S-Adenosyl-L-homocysteine + Fecosterol (R04427, EC 2.1.1.41). Catalysed by sterol 24-C-methyltransferase: COCMIDRAFT_90360.
Step 14: Fecosterol <=> Episterol (R07497). Catalysed by C-8 sterol isomerase: COCMIDRAFT_95541.
Step 15: Episterol <=> 5-Dehydroepisterol. Episterol + 2 Ferrocytochrome b5 + Oxygen + 2 H+ <=> 5-Dehydroepisterol + 2 Ferricytochrome b5 + 2 H2O (R07491, EC 1.14.19.20). Catalysed by Delta7-sterol 5-desaturase: COCMIDRAFT_2100, COCMIDRAFT_93800.
Step 16: 5-Dehydroepisterol <=> Ergosta-5,7,22,24(28)-tetraen-3beta-ol. 5-Dehydroepisterol + NADPH + H+ + Oxygen <=> Ergosta-5,7,22,24(28)-tetraen-3beta-ol + NADP+ + 2 H2O (R07506, EC 1.14.19.41). Catalysed by sterol 22-desaturase: COCMIDRAFT_93916.
Step 17: Ergosta-5,7,22,24(28)-tetraen-3beta-ol <=> Ergosterol. Ergosterol + NADP+ <=> Ergosta-5,7,22,24(28)-tetraen-3beta-ol + NADPH + H+ (R05641, EC 1.3.1.71). Catalysed by Delta24(24(1))-sterol reductase: COCMIDRAFT_4741.
Step 18: Ergosterol <=> Vitamin D2. Ergosterol + hn <=> Vitamin D2 (R03677). Non-enzymatic.

## N-glycan precursor biosynthesis (module M00055, partly present)
Step 1: Dolichyl phosphate <=> N-Acetyl-D-glucosaminyldiphosphodolichol. UDP-N-acetyl-alpha-D-glucosamine + Dolichyl phosphate <=> UMP + N-Acetyl-D-glucosaminyldiphosphodolichol (R05969, EC 2.7.8.15). Catalysed by UDP-N-acetylglucosamine--dolichyl-phosphate N-acetylglucosaminephosphotransferase: COCMIDRAFT_98449.
Step 2: N-Acetyl-D-glucosaminyldiphosphodolichol <=> N,N'-Chitobiosyldiphosphodolichol. UDP-N-acetyl-D-glucosamine + N-Acetyl-D-glucosaminyldiphosphodolichol <=> UDP + N,N'-Chitobiosyldiphosphodolichol (R05970, EC 2.4.1.141). Catalysed by beta-1,4-N-acetylglucosaminyltransferase: COCMIDRAFT_99991; beta-1,4-N-acetylglucosaminyltransferase: COCMIDRAFT_100112.
Step 3: N,N'-Chitobiosyldiphosphodolichol <=> (GlcNAc)2 (Man)1 (PP-Dol)1. GDP-D-mannose + N,N'-Chitobiosyldiphosphodolichol <=> GDP + G00003 (R05972, EC 2.4.1.142). Catalysed by beta-1,4-mannosyltransferase: COCMIDRAFT_88685.
Step 4: (GlcNAc)2 (Man)1 (PP-Dol)1 <=> (GlcNAc)2 (Man)2 (PP-Dol)1. GDP-D-mannose + G00003 <=> GDP + G00004 (R05973, EC 2.4.1.132). Catalysed by alpha-1,3/alpha-1,6-mannosyltransferase: COCMIDRAFT_81095.
Step 5: (GlcNAc)2 (Man)2 (PP-Dol)1 <=> (GlcNAc)2 (Man)3 (PP-Dol)1. GDP-D-mannose + G00004 <=> GDP + G00005 (R06238, EC 2.4.1.257). Catalysed by alpha-1,3/alpha-1,6-mannosyltransferase: COCMIDRAFT_81095.
Step 6: (GlcNAc)2 (Man)3 (PP-Dol)1 <=> (GlcNAc)2 (Man)4 (PP-Dol)1. G00005 + GDP-D-mannose <=> G10526 + GDP (R06127, EC 2.4.1.131). Catalysed by alpha-1,2-mannosyltransferase: COCMIDRAFT_32655.
Step 7: (GlcNAc)2 (Man)4 (PP-Dol)1 <=> (GlcNAc)2 (Man)5 (PP-Dol)1. G10526 + GDP-D-mannose <=> G00006 + GDP (R06128, EC 2.4.1.131). Catalysed by alpha-1,2-mannosyltransferase: COCMIDRAFT_32655.
Step 8: (GlcNAc)2 (Man)5 (PP-Dol)1 <=> (GlcNAc)2 (Man)6 (PP-Dol)1. Dolichyl phosphate D-mannose + G00006 <=> Dolichyl phosphate + G10595 (R06258, EC 2.4.1.258). Catalysed by alpha-1,3-mannosyltransferase: COCMIDRAFT_102056.
Step 9: (GlcNAc)2 (Man)6 (PP-Dol)1 <=> (GlcNAc)2 (Man)7 (PP-Dol)1. Dolichyl phosphate D-mannose + G10595 <=> Dolichyl phosphate + G10596 (R06259, EC 2.4.1.259). Catalysed by alpha-1,2-mannosyltransferase: COCMIDRAFT_103189.
Step 10: (GlcNAc)2 (Man)7 (PP-Dol)1 <=> (GlcNAc)2 (Man)8 (PP-Dol)1. Dolichyl phosphate D-mannose + G10596 <=> Dolichyl phosphate + G10597 (R06260, EC 2.4.1.260). Catalysed by alpha-1,6-mannosyltransferase: COCMIDRAFT_98235.
Step 11: (GlcNAc)2 (Man)8 (PP-Dol)1 <=> (GlcNAc)2 (Man)9 (PP-Dol)1. Dolichyl phosphate D-mannose + G10597 <=> Dolichyl phosphate + G00007 (R06261, EC 2.4.1.261). Catalysed by alpha-1,2-mannosyltransferase: COCMIDRAFT_103189.
Step 12: From the substrate of step 1: Dolichyl phosphate <=> Dolichyl beta-D-glucosyl phosphate. UDP-glucose + Dolichyl phosphate <=> UDP + Dolichyl beta-D-glucosyl phosphate (R01005, EC 2.4.1.117). Catalysed by dolichyl-phosphate beta-glucosyltransferase: COCMIDRAFT_24197.
Step 13: Dolichyl beta-D-glucosyl phosphate + (GlcNAc)2 (Man)9 (PP-Dol)1 <=> (Glc)1 (GlcNAc)2 (Man)9 (PP-Dol)1. Dolichyl D-glucosyl phosphate + G00007 <=> Dolichyl phosphate + G10598 (R06262, EC 2.4.1.267). Catalysed by alpha-1,3-glucosyltransferase: COCMIDRAFT_24473.
Step 14: (Glc)1 (GlcNAc)2 (Man)9 (PP-Dol)1 <=> (Glc)2 (GlcNAc)2 (Man)9 (PP-Dol)1. Reaction R06263. No gene is listed for this step.
Step 15: (Glc)2 (GlcNAc)2 (Man)9 (PP-Dol)1 <=> (Glc)3 (GlcNAc)2 (Man)9 (PP-Dol)1. Dolichyl D-glucosyl phosphate + G10599 <=> Dolichyl phosphate + G00008 (R06264, EC 2.4.1.256). Catalysed by alpha-1,2-glucosyltransferase: COCMIDRAFT_32615.

## Cholesterol biosynthesis, FPP => cholesterol (module M00101, partly present)
Step 1: trans,trans-Farnesyl diphosphate <=> Presqualene diphosphate. Reaction R00702 (COCMIDRAFT_89307), as in step 1 of module M00102.
Step 2: Presqualene diphosphate <=> Squalene. Reaction R02872 (COCMIDRAFT_89307), as in step 2 of module M00102.
Step 3: Squalene <=> (S)-2,3-Epoxysqualene. Reaction R02874 (COCMIDRAFT_96504), as in step 3 of module M00102.
Step 4: (S)-2,3-Epoxysqualene <=> Lanosterol. Reaction R03199 (COCMIDRAFT_8644), as in step 4 of module M00102.
Step 5: Lanosterol <=> 4,4-Dimethyl-5alpha-cholesta-8,14,24-trien-3beta-ol. Reaction R05640. No gene is listed for this step.
Step 6: 4,4-Dimethyl-5alpha-cholesta-8,14,24-trien-3beta-ol <=> 14-Demethyllanosterol. Reaction R05639 (COCMIDRAFT_10201), as in step 6 of module M00102.
Step 7: 14-Demethyllanosterol <=> 4alpha-Methylzymosterol-4-carboxylate. Reaction R07509 (COCMIDRAFT_33341), as in step 7 of module M00102.
Step 8: 4alpha-Methylzymosterol-4-carboxylate <=> 3-Keto-4-methylzymosterol. Reaction R07494 (COCMIDRAFT_103766, COCMIDRAFT_3390, COCMIDRAFT_9629), as in step 8 of module M00102.
Step 9: 3-Keto-4-methylzymosterol <=> 4alpha-Methylzymosterol. Reaction R07495 (COCMIDRAFT_4981), as in step 9 of module M00102.
Step 10: 4alpha-Methylzymosterol <=> 4alpha-Carboxy-5alpha-cholesta-8,24-dien-3beta-ol. Reaction R12403 (COCMIDRAFT_33341), as in step 10 of module M00102.
Step 11: 4alpha-Carboxy-5alpha-cholesta-8,24-dien-3beta-ol <=> Zymosterone. Reaction R12404 (COCMIDRAFT_103766, COCMIDRAFT_3390, COCMIDRAFT_9629), as in step 11 of module M00102.
Step 12: Zymosterone <=> Zymosterol. Reaction R12405 (COCMIDRAFT_4981), as in step 12 of module M00102.
Step 13: Zymosterol <=> 5alpha-Cholest-8-en-3beta-ol. Zymosterol + NADPH + H+ <=> 5alpha-Cholest-8-en-3beta-ol + NADP+ (R07498, EC 1.3.1.72). Catalysed by Delta24-sterol reductase: COCMIDRAFT_24089, COCMIDRAFT_80134.
Step 14: 5alpha-Cholest-8-en-3beta-ol <=> Lathosterol. Lathosterol <=> 5alpha-Cholest-8-en-3beta-ol (R03353, EC 5.3.3.5). Catalysed by cholestenol Delta-isomerase: COCMIDRAFT_109256.
Step 15: Lathosterol <=> 7-Dehydrocholesterol. Lathosterol + 2 Ferrocytochrome b5 + Oxygen + 2 H+ <=> 7-Dehydrocholesterol + 2 Ferricytochrome b5 + 2 H2O (R07215, EC 1.14.19.20). Catalysed by Delta7-sterol 5-desaturase: COCMIDRAFT_2100, COCMIDRAFT_93800.
Step 16: 7-Dehydrocholesterol <=> Cholesterol. Reaction R01451 or R01456. No gene is listed for this step.

## Citrate cycle (TCA cycle, Krebs cycle) (module M00009, partly present)
Step 1: Acetyl-CoA + Oxaloacetate <=> Citrate. Reaction R00351 (COCMIDRAFT_101520, COCMIDRAFT_107988, COCMIDRAFT_32307), as in step 1 of module M00010.
Step 2: Citrate <=> Isocitrate. Reaction R01325 (COCMIDRAFT_105371), as in step 2 of module M00010. Then: Reaction R01900 (COCMIDRAFT_105371), as in step 2 of module M00010. Alternatively: Reaction R01324 (COCMIDRAFT_105371), as in step 2 of module M00010.
Step 3: Isocitrate <=> 2-Oxoglutarate. Reaction R01899 (COCMIDRAFT_108688), as in step 3 of module M00010. Then: Reaction R00268 (COCMIDRAFT_108688), as in step 3 of module M00010. Alternatively: Reaction R00267 (COCMIDRAFT_108688), as in step 3 of module M00010. Alternatively: Reaction R00709 (COCMIDRAFT_104835, COCMIDRAFT_36288), as in step 3 of module M00010.
Step 4: 2-Oxoglutarate + Enzyme N6-(lipoyl)lysine => [Dihydrolipoyllysine-residue succinyltransferase] S-succinyldihydrolipoyllysine. 2-Oxoglutarate + Thiamin diphosphate <=> 3-Carboxy-1-hydroxypropyl-ThPP + CO2 (R00621, EC 1.2.4.2). Catalysed by 2-oxoglutarate dehydrogenase E1 component: COCMIDRAFT_1980. Then: 3-Carboxy-1-hydroxypropyl-ThPP + Enzyme N6-(lipoyl)lysine <=> [Dihydrolipoyllysine-residue succinyltransferase] S-succinyldihydrolipoyllysine + Thiamin diphosphate (R03316, EC 1.2.4.2). Catalysed by 2-oxoglutarate dehydrogenase E1 component: COCMIDRAFT_1980. Alternatively: 2-Oxoglutarate + Enzyme N6-(lipoyl)lysine <=> [Dihydrolipoyllysine-residue succinyltransferase] S-succinyldihydrolipoyllysine + CO2 (R01700, EC 1.2.4.2). Catalysed by 2-oxoglutarate dehydrogenase E1 component: COCMIDRAFT_1980.
Step 5: [Dihydrolipoyllysine-residue succinyltransferase] S-succinyldihydrolipoyllysine => Succinyl-CoA + Enzyme N6-(dihydrolipoyl)lysine. Succinyl-CoA + Enzyme N6-(dihydrolipoyl)lysine <=> CoA + [Dihydrolipoyllysine-residue succinyltransferase] S-succinyldihydrolipoyllysine (R02570, EC 2.3.1.61). Catalysed by 2-oxoglutarate dehydrogenase E2 component (dihydrolipoamide succinyltransferase): COCMIDRAFT_1545.
Step 6: Enzyme N6-(dihydrolipoyl)lysine <=> Enzyme N6-(lipoyl)lysine. Reaction R07618. No gene is listed for this step.
Step 7: Succinyl-CoA <=> Succinate. GTP + Succinate + CoA <=> GDP + Orthophosphate + Succinyl-CoA (R00432, EC 6.2.1.4). Catalysed by succinyl-CoA synthetase alpha subunit: COCMIDRAFT_109035, COCMIDRAFT_21918; succinyl-CoA synthetase beta subunit: COCMIDRAFT_102635. Alternatively: ITP + Succinate + CoA <=> IDP + Orthophosphate + Succinyl-CoA (R00727, EC 6.2.1.4). Catalysed by succinyl-CoA synthetase alpha subunit: COCMIDRAFT_109035, COCMIDRAFT_21918; succinyl-CoA synthetase beta subunit: COCMIDRAFT_102635.
Step 8: Succinate <=> Fumarate. Quinone + Succinate <=> Hydroquinone + Fumarate (R02164, EC 1.3.5.1). Catalysed by succinate dehydrogenase (ubiquinone) flavoprotein subunit: COCMIDRAFT_108460, COCMIDRAFT_28198; succinate dehydrogenase (ubiquinone) iron-sulfur subunit: COCMIDRAFT_101794; succinate dehydrogenase (ubiquinone) cytochrome b560 subunit: COCMIDRAFT_105501, COCMIDRAFT_108905; succinate dehydrogenase (ubiquinone) membrane anchor subunit: COCMIDRAFT_89111.
Step 9: Fumarate <=> (S)-Malate. (S)-Malate <=> Fumarate + H2O (R01082, EC 4.2.1.2). Catalysed by fumarate hydratase, class II: COCMIDRAFT_34253.
Step 10: (S)-Malate <=> Oxaloacetate. Reaction R00342 (COCMIDRAFT_29463, COCMIDRAFT_85710), as in step 6 of module M00012.

## Reductive pentose phosphate cycle (Calvin cycle) (module M00165, partly present)
Step 1: CO2 + D-Ribulose 1,5-bisphosphate <=> 3-Phospho-D-glycerate. Reaction R00024. No gene is listed for this step.
Step 2: 3-Phospho-D-glycerate <=> 3-Phospho-D-glyceroyl phosphate. Reaction R01512 (COCMIDRAFT_82801), as in step 7 of module M00001.
Step 3: 3-Phospho-D-glyceroyl phosphate <=> D-Glyceraldehyde 3-phosphate. Reaction R01061 (COCMIDRAFT_2230), as in step 6 of module M00001.
Step 4: D-Glyceraldehyde 3-phosphate <=> Glycerone phosphate. Reaction R01015 (COCMIDRAFT_26987, COCMIDRAFT_7410), as in step 5 of module M00001.
Step 5: D-Glyceraldehyde 3-phosphate + Glycerone phosphate <=> D-Fructose 1,6-bisphosphate. Reaction R01068 (COCMIDRAFT_3912, COCMIDRAFT_94048, COCMIDRAFT_99553), as in step 4 of module M00001.
Step 6: D-Fructose 1,6-bisphosphate <=> D-Fructose 6-phosphate. Reaction R00762 (COCMIDRAFT_85278), as in step 8 of module M00003.
Step 7: D-Fructose 6-phosphate + D-Glyceraldehyde 3-phosphate <=> D-Erythrose 4-phosphate + D-Xylulose 5-phosphate. Reaction R01067 (COCMIDRAFT_1349), as in step 8 of module M00004.
Step 8: D-Erythrose 4-phosphate + Glycerone phosphate <=> Sedoheptulose 1,7-bisphosphate. Sedoheptulose 1,7-bisphosphate <=> Glycerone phosphate + D-Erythrose 4-phosphate (R01829, EC 4.1.2.13). Catalysed by fructose-bisphosphate aldolase, class II: COCMIDRAFT_3912, COCMIDRAFT_94048, COCMIDRAFT_99553.
Step 9: From the product of step 7: D-Erythrose 4-phosphate + D-Fructose 6-phosphate <=> Sedoheptulose 7-phosphate + D-Glyceraldehyde 3-phosphate. Reaction R08575 (COCMIDRAFT_98839), as in step 7 of module M00004.
Step 10: From the product of step 8: Sedoheptulose 1,7-bisphosphate <=> Sedoheptulose 7-phosphate. Sedoheptulose 1,7-bisphosphate + H2O <=> Sedoheptulose 7-phosphate + Orthophosphate (R01845, EC 3.1.3.37). Catalysed by sedoheptulose-bisphosphatase: COCMIDRAFT_102936.
Step 11: Sedoheptulose 7-phosphate + D-Glyceraldehyde 3-phosphate <=> D-Ribose 5-phosphate + D-Xylulose 5-phosphate. Reaction R01641 (COCMIDRAFT_1349), as in step 6 of module M00004.
Step 12: D-Ribose 5-phosphate <=> D-Ribulose 5-phosphate. Reaction R01056 (COCMIDRAFT_778, COCMIDRAFT_37860), as in step 5 of module M00004.
Step 13: From the product of step 11: D-Xylulose 5-phosphate <=> D-Ribulose 5-phosphate. Reaction R01529 (COCMIDRAFT_104605), as in step 4 of module M00004.
Step 14: D-Ribulose 5-phosphate <=> D-Ribulose 1,5-bisphosphate. Reaction R01523. No gene is listed for this step.

## Tetrahydrofolate biosynthesis, GTP => THF (module M00126, partly present)
Step 1: GTP <=> Formamidopyrimidine nucleoside triphosphate. GTP + H2O <=> Formamidopyrimidine nucleoside triphosphate (R00428, EC 3.5.4.16). Catalysed by GTP cyclohydrolase IA: COCMIDRAFT_91296.
Step 2: Formamidopyrimidine nucleoside triphosphate <=> 2,5-Diaminopyrimidine nucleoside triphosphate. Formamidopyrimidine nucleoside triphosphate + H2O <=> 2,5-Diaminopyrimidine nucleoside triphosphate + Formate (R05046, EC 3.5.4.16). Catalysed by GTP cyclohydrolase IA: COCMIDRAFT_91296.
Step 3: 2,5-Diaminopyrimidine nucleoside triphosphate <=> 2,5-Diamino-6-(5'-triphosphoryl-3',4'-trihydroxy-2'-oxopentyl)-amino-4-oxopyrimidine (R05048, EC 3.5.4.16). Catalysed by GTP cyclohydrolase IA: COCMIDRAFT_91296.
Step 4: 2,5-Diamino-6-(5'-triphosphoryl-3',4'-trihydroxy-2'-oxopentyl)-amino-4-oxopyrimidine <=> 7,8-Dihydroneopterin 3'-triphosphate. 7,8-Dihydroneopterin 3'-triphosphate + H2O <=> 2,5-Diamino-6-(5'-triphosphoryl-3',4'-trihydroxy-2'-oxopentyl)-amino-4-oxopyrimidine (R04639, EC 3.5.4.16). Catalysed by GTP cyclohydrolase IA: COCMIDRAFT_91296.
Step 5: 7,8-Dihydroneopterin 3'-triphosphate <=> Dihydroneopterin phosphate. Reaction R04638. No gene is listed for this step.
Step 6: Dihydroneopterin phosphate <=> 7,8-Dihydroneopterin. Reaction R04621. No gene is listed for this step.
  Alternative to steps 5-6: 7,8-Dihydroneopterin 3'-triphosphate <=> 7,8-Dihydroneopterin. 7,8-Dihydroneopterin 3'-triphosphate + 3 H2O <=> 7,8-Dihydroneopterin + 3 Orthophosphate (R04620, EC 3.1.3.1). Catalysed by alkaline phosphatase: COCMIDRAFT_25225, COCMIDRAFT_36856; alkaline phosphatase D: COCMIDRAFT_22851, COCMIDRAFT_39422, COCMIDRAFT_91347.
Step 7: 7,8-Dihydroneopterin <=> 6-(Hydroxymethyl)-7,8-dihydropterin. Reaction R03504. No gene is listed for this step.
Step 8: 6-(Hydroxymethyl)-7,8-dihydropterin <=> 6-Hydroxymethyl-7,8-dihydropterin diphosphate. ATP + 6-(Hydroxymethyl)-7,8-dihydropterin <=> AMP + 6-Hydroxymethyl-7,8-dihydropterin diphosphate (R03503, EC 2.7.6.3). Catalysed by 2-amino-4-hydroxy-6-hydroxymethyldihydropteridine diphosphokinase / dihydropteroate synthase: COCMIDRAFT_38902.
Step 9: From the product of step 7: 6-(Hydroxymethyl)-7,8-dihydropterin <=> Dihydropteroate. 6-(Hydroxymethyl)-7,8-dihydropterin + 4-Aminobenzoate <=> Dihydropteroate + H2O (R03066, EC 2.5.1.15). Catalysed by 2-amino-4-hydroxy-6-hydroxymethyldihydropteridine diphosphokinase / dihydropteroate synthase: COCMIDRAFT_38902.
Step 10: From the product of step 8: 6-Hydroxymethyl-7,8-dihydropterin diphosphate <=> Dihydropteroate. 6-Hydroxymethyl-7,8-dihydropterin diphosphate + 4-Aminobenzoate <=> Diphosphate + Dihydropteroate (R03067, EC 2.5.1.15). Catalysed by 2-amino-4-hydroxy-6-hydroxymethyldihydropteridine diphosphokinase / dihydropteroate synthase: COCMIDRAFT_38902.
Step 11: Dihydropteroate <=> Dihydrofolate. ATP + Dihydropteroate + L-Glutamate <=> ADP + Orthophosphate + Dihydrofolate (R02237, EC 6.3.2.12, 6.3.2.17). Catalysed by folylpolyglutamate synthase: COCMIDRAFT_3896; dihydrofolate synthase: COCMIDRAFT_1268.
Step 12: Dihydrofolate <=> Tetrahydrofolate. Tetrahydrofolate + NAD+ <=> Dihydrofolate + NADH + H+ (R00936, EC 1.5.1.3). Catalysed by dihydrofolate reductase: COCMIDRAFT_96952. Alternatively: Tetrahydrofolate + NADP+ <=> Dihydrofolate + NADPH + H+ (R00939, EC 1.5.1.3). Catalysed by dihydrofolate reductase: COCMIDRAFT_96952.

## GPI-anchor biosynthesis, core oligosaccharide (module M00065, partly present)
Step 1: 1-Phosphatidyl-D-myo-inositol <=> (GlcNAc)1 (Ino-P)1. UDP-N-acetyl-D-glucosamine + 1-Phosphatidyl-D-myo-inositol <=> UDP + G00143 (R05916, EC 2.4.1.198). Catalysed by phosphatidylinositol N-acetylglucosaminyltransferase subunit A: COCMIDRAFT_5328; phosphatidylinositol N-acetylglucosaminyltransferase subunit H: COCMIDRAFT_30591; phosphatidylinositol N-acetylglucosaminyltransferase subunit Q: COCMIDRAFT_34131; phosphatidylinositol N-acetylglucosaminyltransferase subunit P: COCMIDRAFT_9475; dolichol phosphate-mannose biosynthesis regulatory protein: COCMIDRAFT_93637.
Step 2: (GlcNAc)1 (Ino-P)1 <=> (GlcN)1 (Ino-P)1. G00143 + H2O <=> G00144 + Acetate (R05917, EC 3.5.1.89). Catalysed by N-acetylglucosaminylphosphatidylinositol deacetylase: COCMIDRAFT_90591.
Step 3: (GlcN)1 (Ino-P)1 <=> (GlcN)1 (Ino(acyl)-P)1. G00144 + Palmitoyl-CoA <=> G00145 + CoA (R05918, EC 2.3.-.-). Catalysed by glucosaminylphosphatidylinositol acyltransferase: COCMIDRAFT_34688.
Step 4: (GlcN)1 (Ino(acyl)-P)1 <=> (GlcN)1 (Ino(acyl)-P)1 (Man)1. Dolichyl phosphate D-mannose + G00145 <=> Dolichyl phosphate + G00146 (R05919, EC 2.4.1.-). Catalysed by GPI mannosyltransferase 1 subunit M: COCMIDRAFT_100708.
Step 5: (GlcN)1 (Ino(acyl)-P)1 (Man)1 <=> (GlcN)1 (Ino(acyl)-P)1 (Man)2. G00146 + Dolichyl phosphate D-mannose <=> G13128 + Dolichyl phosphate (R12350, EC 2.4.1.-). Catalysed by GPI mannosyltransferase 2: COCMIDRAFT_36460.
Step 6: (GlcN)1 (Ino(acyl)-P)1 (Man)2 <=> (GlcN)1 (Ino(acyl)-P)1 (Man)2 (EtN)1 (P)1. G13128 + Phosphatidylethanolamine <=> G00148 + 1,2-Diacyl-sn-glycerol (R12351, EC 2.7.-.-). Catalysed by GPI ethanolamine phosphate transferase 1: COCMIDRAFT_10190.
Step 7: (GlcN)1 (Ino(acyl)-P)1 (Man)2 (EtN)1 (P)1 <=> (GlcN)1 (Ino(acyl)-P)1 (Man)3 (EtN)1 (P)1. Dolichyl phosphate D-mannose + G00148 <=> Dolichyl phosphate + G00149 (R05922, EC 2.4.1.-). Catalysed by GPI mannosyltransferase 3: COCMIDRAFT_7469.
Step 8: (GlcN)1 (Ino(acyl)-P)1 (Man)3 (EtN)1 (P)1 <=> (GlcN)1 (Ino(acyl)-P)1 (Man)3 (EtN)2 (P)2. Phosphatidylethanolamine + G00149 <=> 1,2-Diacyl-sn-glycerol + G13044 (R08107, EC 2.7.-.-). Catalysed by GPI ethanolamine phosphate transferase 2/3 subunit F: COCMIDRAFT_3712; GPI ethanolamine phosphate transferase 3 subunit O: COCMIDRAFT_94768.
Step 9: (GlcN)1 (Ino(acyl)-P)1 (Man)3 (EtN)2 (P)2 <=> (GlcN)1 (Ino(acyl)-P)1 (Man)3 (EtN)3 (P)3. Phosphatidylethanolamine + G13044 <=> 1,2-Diacyl-sn-glycerol + G13152 (R12702, EC 2.7.-.-). Catalysed by GPI ethanolamine phosphate transferase 2/3 subunit F: COCMIDRAFT_3712; ethanolamine phosphate transferase 2 subunit G: COCMIDRAFT_28577.

## De novo purine biosynthesis, PRPP + glutamine => IMP (module M00048, partly present)
Step 1: 5-Phospho-alpha-D-ribose 1-diphosphate + L-Glutamine <=> 5-Phosphoribosylamine. 5-Phosphoribosylamine + Diphosphate + L-Glutamate <=> L-Glutamine + 5-Phospho-alpha-D-ribose 1-diphosphate + H2O (R01072, EC 2.4.2.14). Catalysed by amidophosphoribosyltransferase: COCMIDRAFT_82004.
Step 2: 5-Phosphoribosylamine <=> 5'-Phosphoribosylglycinamide. Reaction R04144. No gene is listed for this step.
Step 3: 5'-Phosphoribosylglycinamide <=> 5'-Phosphoribosyl-N-formylglycinamide. 10-Formyltetrahydrofolate + 5'-Phosphoribosylglycinamide <=> Tetrahydrofolate + 5'-Phosphoribosyl-N-formylglycinamide (R04325, EC 2.1.2.2). Catalysed by phosphoribosylglycinamide formyltransferase: COCMIDRAFT_29958.
Step 4: 5'-Phosphoribosyl-N-formylglycinamide <=> 2-(Formamido)-N1-(5'-phosphoribosyl)acetamidine. ATP + 5'-Phosphoribosyl-N-formylglycinamide + L-Glutamine + H2O <=> ADP + Orthophosphate + 2-(Formamido)-N1-(5'-phosphoribosyl)acetamidine + L-Glutamate (R04463, EC 6.3.5.3). Catalysed by phosphoribosylformylglycinamidine synthase: COCMIDRAFT_37390.
Step 5: 2-(Formamido)-N1-(5'-phosphoribosyl)acetamidine <=> Aminoimidazole ribotide. Reaction R04208. No gene is listed for this step.
Step 6: Aminoimidazole ribotide <=> 5-Carboxyamino-1-(5-phospho-D-ribosyl)imidazole. Reaction R07404. No gene is listed for this step.
Step 7: 5-Carboxyamino-1-(5-phospho-D-ribosyl)imidazole <=> 1-(5-Phospho-D-ribosyl)-5-amino-4-imidazolecarboxylate. Reaction R07405. No gene is listed for this step.
  Alternative to steps 6-7: Aminoimidazole ribotide <=> 1-(5-Phospho-D-ribosyl)-5-amino-4-imidazolecarboxylate. 1-(5-Phospho-D-ribosyl)-5-amino-4-imidazolecarboxylate <=> Aminoimidazole ribotide + CO2 (R04209, EC 4.1.1.21). Catalysed by phosphoribosylaminoimidazole carboxylase: COCMIDRAFT_28685.
Step 8: 1-(5-Phospho-D-ribosyl)-5-amino-4-imidazolecarboxylate <=> 1-(5'-Phosphoribosyl)-5-amino-4-(N-succinocarboxamide)-imidazole. ATP + 1-(5-Phospho-D-ribosyl)-5-amino-4-imidazolecarboxylate + L-Aspartate <=> ADP + Orthophosphate + 1-(5'-Phosphoribosyl)-5-amino-4-(N-succinocarboxamide)-imidazole (R04591, EC 6.3.2.6). Catalysed by phosphoribosylaminoimidazole-succinocarboxamide synthase: COCMIDRAFT_89337.
Step 9: 1-(5'-Phosphoribosyl)-5-amino-4-(N-succinocarboxamide)-imidazole <=> 1-(5'-Phosphoribosyl)-5-amino-4-imidazolecarboxamide. 1-(5'-Phosphoribosyl)-5-amino-4-(N-succinocarboxamide)-imidazole <=> Fumarate + 1-(5'-Phosphoribosyl)-5-amino-4-imidazolecarboxamide (R04559, EC 4.3.2.2). Catalysed by adenylosuccinate lyase: COCMIDRAFT_99757.
Step 10: 1-(5'-Phosphoribosyl)-5-amino-4-imidazolecarboxamide <=> 1-(5'-Phosphoribosyl)-5-formamido-4-imidazolecarboxamide. 10-Formyltetrahydrofolate + 1-(5'-Phosphoribosyl)-5-amino-4-imidazolecarboxamide <=> Tetrahydrofolate + 1-(5'-Phosphoribosyl)-5-formamido-4-imidazolecarboxamide (R04560, EC 2.1.2.3). Catalysed by phosphoribosylaminoimidazolecarboxamide formyltransferase / IMP cyclohydrolase: COCMIDRAFT_30354.
Step 11: 1-(5'-Phosphoribosyl)-5-formamido-4-imidazolecarboxamide <=> IMP. IMP + H2O <=> 1-(5'-Phosphoribosyl)-5-formamido-4-imidazolecarboxamide (R01127, EC 3.5.4.10). Catalysed by phosphoribosylaminoimidazolecarboxamide formyltransferase / IMP cyclohydrolase: COCMIDRAFT_30354.

## Leucine degradation, leucine => acetoacetate + acetyl-CoA (module M00036, partly present)
Step 1: L-Leucine <=> 4-Methyl-2-oxopentanoate. L-Leucine + 2-Oxoglutarate <=> 4-Methyl-2-oxopentanoate + L-Glutamate (R01090, EC 2.6.1.42). Catalysed by branched-chain amino acid aminotransferase: COCMIDRAFT_104809, COCMIDRAFT_32524, COCMIDRAFT_35557, COCMIDRAFT_9393.
Step 2: 4-Methyl-2-oxopentanoate + Enzyme N6-(lipoyl)lysine => [Dihydrolipoyllysine-residue (2-methylpropanoyl)transferase] S-(3-methylbutanoyl)dihydrolipoyllysine. 4-Methyl-2-oxopentanoate + Thiamin diphosphate <=> 3-Methyl-1-hydroxybutyl-ThPP + CO2 (R07601, EC 1.2.4.4). Catalysed by 2-oxoisovalerate dehydrogenase E1 component subunit alpha: COCMIDRAFT_38780; 2-oxoisovalerate dehydrogenase E1 component subunit beta: COCMIDRAFT_87147. Then: 3-Methyl-1-hydroxybutyl-ThPP + Enzyme N6-(lipoyl)lysine <=> [Dihydrolipoyllysine-residue (2-methylpropanoyl)transferase] S-(3-methylbutanoyl)dihydrolipoyllysine + Thiamin diphosphate (R07602, EC 1.2.4.4). Catalysed by 2-oxoisovalerate dehydrogenase E1 component subunit alpha: COCMIDRAFT_38780; 2-oxoisovalerate dehydrogenase E1 component subunit beta: COCMIDRAFT_87147.
Step 3: [Dihydrolipoyllysine-residue (2-methylpropanoyl)transferase] S-(3-methylbutanoyl)dihydrolipoyllysine <=> 3-Methylbutanoyl-CoA + Enzyme N6-(dihydrolipoyl)lysine. 3-Methylbutanoyl-CoA + Enzyme N6-(dihydrolipoyl)lysine <=> CoA + [Dihydrolipoyllysine-residue (2-methylpropanoyl)transferase] S-(3-methylbutanoyl)dihydrolipoyllysine (R04097, EC 2.3.1.168). Catalysed by 2-oxoisovalerate dehydrogenase E2 component (dihydrolipoyl transacylase): COCMIDRAFT_1156.
Step 4: Enzyme N6-(dihydrolipoyl)lysine <=> Enzyme N6-(lipoyl)lysine. Reaction R07618. No gene is listed for this step.
Step 5: From the product of step 3: 3-Methylbutanoyl-CoA <=> 3-Methylcrotonyl-CoA. 3-Methylbutanoyl-CoA + FAD <=> 3-Methylcrotonyl-CoA + FADH2 (R04095, EC 1.3.8.4, 1.3.8.7). Catalysed by acyl-CoA dehydrogenase: COCMIDRAFT_108172, COCMIDRAFT_81524, COCMIDRAFT_8925; isovaleryl-CoA dehydrogenase: COCMIDRAFT_31417.
Step 6: 3-Methylcrotonyl-CoA <=> 3-Methylglutaconyl-CoA. ATP + 3-Methylcrotonyl-CoA + HCO3- <=> ADP + Orthophosphate + 3-Methylglutaconyl-CoA (R04138, EC 6.4.1.4). Catalysed by 3-methylcrotonyl-CoA carboxylase alpha subunit: COCMIDRAFT_34332; 3-methylcrotonyl-CoA carboxylase beta subunit: COCMIDRAFT_87561.
Step 7: 3-Methylglutaconyl-CoA <=> (S)-3-Hydroxy-3-methylglutaryl-CoA. (S)-3-Hydroxy-3-methylglutaryl-CoA <=> 3-Methylglutaconyl-CoA + H2O (R02085, EC 4.2.1.18). Catalysed by methylglutaconyl-CoA hydratase: COCMIDRAFT_92959.
Step 8: (S)-3-Hydroxy-3-methylglutaryl-CoA <=> Acetoacetate. (S)-3-Hydroxy-3-methylglutaryl-CoA <=> Acetyl-CoA + Acetoacetate (R01360, EC 4.1.3.4). Catalysed by hydroxymethylglutaryl-CoA lyase: COCMIDRAFT_22047.

## Heme biosynthesis, plants and bacteria, glutamate => heme (module M00121, partly present)
Step 1: L-Glutamate <=> L-Glutamyl-tRNA(Glu). tRNA(Glu) + L-Glutamate + ATP <=> L-Glutamyl-tRNA(Glu) + Diphosphate + AMP (R05578, EC 6.1.1.17). Catalysed by glutamyl-tRNA synthetase: COCMIDRAFT_21458; bifunctional glutamyl/prolyl-tRNA synthetase: COCMIDRAFT_36165.
Step 2: L-Glutamyl-tRNA(Glu) <=> (S)-4-Amino-5-oxopentanoate. Reaction R04109. No gene is listed for this step.
Step 3: (S)-4-Amino-5-oxopentanoate <=> 5-Aminolevulinate. 5-Aminolevulinate <=> (S)-4-Amino-5-oxopentanoate (R02272, EC 5.4.3.8). Catalysed by glutamate-1-semialdehyde 2,1-aminomutase: COCMIDRAFT_102239, COCMIDRAFT_4325.
Step 4: 5-Aminolevulinate <=> Porphobilinogen. 2 5-Aminolevulinate <=> Porphobilinogen + 2 H2O (R00036, EC 4.2.1.24). Catalysed by porphobilinogen synthase: COCMIDRAFT_91473.
Step 5: Porphobilinogen <=> Hydroxymethylbilane. 4 Porphobilinogen + H2O <=> Hydroxymethylbilane + 4 Ammonia (R00084, EC 2.5.1.61). Catalysed by hydroxymethylbilane synthase: COCMIDRAFT_93307.
Step 6: Hydroxymethylbilane <=> Uroporphyrinogen III. Reaction R03165. No gene is listed for this step.
Step 7: Uroporphyrinogen III <=> Coproporphyrinogen III. Uroporphyrinogen III <=> Coproporphyrinogen III + 4 CO2 (R03197, EC 4.1.1.37). Catalysed by uroporphyrinogen decarboxylase: COCMIDRAFT_96180.
Step 8: Coproporphyrinogen III <=> Protoporphyrinogen IX. Coproporphyrinogen III + Oxygen <=> Protoporphyrinogen IX + 2 CO2 + 2 H2O (R03220, EC 1.3.3.3). Catalysed by coproporphyrinogen III oxidase: COCMIDRAFT_85995.
